Fischerella-sp-NIES-3754 (paromita98/RECONSTRUCTION-OF-GENOME-SCALE-METABOLIC-MODEL): delta-carotene biosynthesis
Organism: an organism or community that the file does not name
5 reactions and 2 genes.

reaction | equation | compartment | EC | gene rule | PMID
carotenoid beta-end group lyase (decyclizing) | Lycopene => gamma-Carotene | cytosol | 5.5.1.19 | NZ_AP017305_1_2376019_2374625 or NZ_AP017305_1_68686_66575 | -
carotenoid beta-end group lyase (decyclizing) | gamma-Carotene => beta-Carotene | cytosol | 5.5.1.19 | NZ_AP017305_1_2376019_2374625 or NZ_AP017305_1_68686_66575 | -
carotenoid beta-end group lyase (decyclizing) | delta-Carotene => alpha-Carotene | cytosol | 5.5.1.19 | NZ_AP017305_1_2376019_2374625 or NZ_AP017305_1_68686_66575 | -
carotenoid beta-end group lyase (decyclizing) | Neurosporene => beta-Zeacarotene | cytosol | 5.5.1.19 | NZ_AP017305_1_2376019_2374625 or NZ_AP017305_1_68686_66575 | -
carotenoid beta-end group lyase (decyclizing) | beta-Zeacarotene => 7,8-Dihydro-beta-carotene | cytosol | 5.5.1.19 | NZ_AP017305_1_2376019_2374625 or NZ_AP017305_1_68686_66575 | -